A KEGG organism pathway
Organism: Blautia producta (Prokaryotes > Bacteria > Clostridia > Blautia)
Genes are placed on KEGG's reference pathway by orthology. The organism may not use every step.

## Interactions and regulation (reference wiring, genes placed by orthology)
- PMF13cell1_04107 [agrC] activates agrA by phosphorylation.
- agrA induces expression of agrA, PMF13cell1_04107 [agrC] and agrB.
- luxS is linked to R-THMF (relation type not given).
- agrB is linked to PMF13cell1_04107 [agrC] via GBAP.
- baeS_4/cssS/resE_13 activates srrA_2/saeR_1/arlR_6 by phosphorylation.
- srrA_2/saeR_1/arlR_6 induces expression of baeS_4/cssS/resE_13, srrA_2/saeR_1/arlR_6, yxlF_8, PMF13cell1_05188 [nisE] and PMF13cell1_05187 [nisG].

## Genes
- aroF_1 (PMF13cell1_04675): 3-deoxy-7-phosphoheptulonate synthase [K01626; EC 2.5.1.54]
- trpE (PMF13cell1_04198): anthranilate synthase component I [K01657; EC 4.1.3.27]
- oppD_1 (PMF13cell1_00392): Oligopeptide transport ATP-binding protein OppD [K02031]
- oppD_2 (PMF13cell1_00900): Oligopeptide transport ATP-binding protein OppD [K02031]
- oppD_3 (PMF13cell1_01859): Oligopeptide transport ATP-binding protein OppD [K02031]
- ddpD_1 (PMF13cell1_02593): putative D,D-dipeptide transport ATP-binding protein DdpD [K02031]
- oppD_4 (PMF13cell1_02630): Oligopeptide transport ATP-binding protein OppD [K02031]
- ddpD_2 (PMF13cell1_02641): putative D,D-dipeptide transport ATP-binding protein DdpD [K02031]
- oppD_5 (PMF13cell1_03248): Oligopeptide transport ATP-binding protein OppD [K02031]
- gsiA (PMF13cell1_03600): Glutathione import ATP-binding protein GsiA [K02031]
- oppF_1 (PMF13cell1_00391): Oligopeptide transport ATP-binding protein OppF [K02032]
- oppF_2 (PMF13cell1_00899): Oligopeptide transport ATP-binding protein OppF [K02032]
- oppF_4 (PMF13cell1_02594): Oligopeptide transport ATP-binding protein OppF [K02032]
- oppF_5 (PMF13cell1_02631): Oligopeptide transport ATP-binding protein OppF [K02032]
- gsiC_1 (PMF13cell1_00395): Glutathione transport system permease protein GsiC [K02033]
- gsiC_2 (PMF13cell1_00902): Glutathione transport system permease protein GsiC [K02033]
- dppB_1 (PMF13cell1_01857): Dipeptide transport system permease protein DppB [K02033]
- nikB (PMF13cell1_02590): Nickel transport system permease protein NikB [K02033]
- gsiC_3 (PMF13cell1_02635): Glutathione transport system permease protein GsiC [K02033]
- gsiC_4 (PMF13cell1_02639): Glutathione transport system permease protein GsiC [K02033]
- dppB_2 (PMF13cell1_03246): Dipeptide transport system permease protein DppB [K02033]
- oppB (PMF13cell1_03597): Oligopeptide transport system permease protein OppB [K02033]
- dppB_3 (PMF13cell1_04885): Dipeptide transport system permease protein DppB [K02033]
- gsiD_1 (PMF13cell1_00394): Glutathione transport system permease protein GsiD [K02034]
- gsiD_2 (PMF13cell1_00901): Glutathione transport system permease protein GsiD [K02034]
- PMF13cell1_01858: Putative peptide transport permease protein [K02034]
- ddpC_1 (PMF13cell1_02591): putative D,D-dipeptide transport system permease protein DdpC [K02034]
- gsiD_3 (PMF13cell1_02636): Glutathione transport system permease protein GsiD [K02034]
- dppC_1 (PMF13cell1_02640): Dipeptide transport system permease protein DppC [K02034]
- gsiD_4 (PMF13cell1_03247): Glutathione transport system permease protein GsiD [K02034]
- dppC_2 (PMF13cell1_03598): Dipeptide transport system permease protein DppC [K02034]
- ddpC_2 (PMF13cell1_04884): putative D,D-dipeptide transport system permease protein DdpC [K02034]
- hbpA (PMF13cell1_00396): Heme-binding protein A [K02035]
- dppA_1 (PMF13cell1_00898): Periplasmic dipeptide transport protein [K02035]
- PMF13cell1_01856: hypothetical protein [K02035]
- dppE (PMF13cell1_02592): Dipeptide-binding protein DppE [K02035]
- gsiB_1 (PMF13cell1_02634): Glutathione-binding protein GsiB [K02035]
- appA_1 (PMF13cell1_02638): Oligopeptide-binding protein AppA [K02035]
- dppA_2 (PMF13cell1_03245): Periplasmic dipeptide transport protein [K02035]
- appA_2 (PMF13cell1_03599): Oligopeptide-binding protein AppA [K02035]
- gsiB_2 (PMF13cell1_04886): Glutathione-binding protein GsiB [K02035]
- secA (PMF13cell1_00915): preprotein translocase subunit SecA [K03070; EC 7.4.2.8]
- secE (PMF13cell1_00372): preprotein translocase subunit SecE [K03073]
- secG (PMF13cell1_04650): preprotein translocase subunit SecG [K03075]
- secY (PMF13cell1_01973): preprotein translocase subunit SecY [K03076]
- ffh (PMF13cell1_04349): signal recognition particle subunit SRP54 [K03106; EC 3.6.5.4]
- ftsY (PMF13cell1_04361): fused signal recognition particle receptor [K03110]
- yidC2 (PMF13cell1_01557): YidC/Oxa1 family membrane protein insertase [K03217]
- luxS (PMF13cell1_02764): S-ribosylhomocysteine lyase [K07173; EC 4.4.1.21]
- kdpE_1 (PMF13cell1_00817): KDP operon transcriptional regulatory protein KdpE [K07667]
- spo0A_3 (PMF13cell1_03979): Stage 0 sporulation protein A [K07699]
- spo0A_6 (PMF13cell1_04691): Stage 0 sporulation protein A [K07699]
- PMF13cell1_04107: hypothetical protein [K07706; EC 2.7.13.3]
- agrA (PMF13cell1_04106): Accessory gene regulator protein A [K07707]
- agrB (PMF13cell1_00664): Accessory gene regulator protein B [K07813]
- PMF13cell1_02457: hypothetical protein [K09936]
- crp (PMF13cell1_02403): CRP-like cAMP-activated global transcriptional regulator [K10914]
- PMF13cell1_04446: hypothetical protein [K12257]
- baeS_4 (PMF13cell1_02798): Signal transduction histidine-protein kinase BaeS [K20487; EC 2.7.13.3]
- cssS (PMF13cell1_03984): Sensor histidine kinase CssS [K20487; EC 2.7.13.3]
- resE_13 (PMF13cell1_05185): Sensor histidine kinase ResE [K20487; EC 2.7.13.3]
- srrA_2 (PMF13cell1_02797): Transcriptional regulatory protein SrrA [K20488]
- saeR_1 (PMF13cell1_03985): Response regulator SaeR [K20488]
- arlR_6 (PMF13cell1_05186): Response regulator ArlR [K20488]
- yxlF_8 (PMF13cell1_05189): putative ABC transporter ATP-binding protein YxlF [K20490]
- PMF13cell1_05188: hypothetical protein [K20491]
- PMF13cell1_05187: hypothetical protein [K20492]

Name of this pathway: Quorum sensing - Blautia producta
KEGG pathway bpro02024
Class: Cellular Processes > Cellular community - prokaryotes

Quorum sensing (QS) is a regulatory system that allows bacteria to share information about cell density and adjust gene expression accordingly. All QS bacteria produce and release chemical signal molecules called autoinducers (AIs) that increase in concentration as a function of cell density. The most commonly studied AIs belong to one of the following three categories: acylated homoserine lactones, also referred to as AI-1, used by Gram-negative bacteria; peptide signals, used by Gram-positive bacteria; and AI-2, used by both Gram-negative and Gram-positive bacteria. QS can be divided into at least 4 steps: production of AIs by the bacterial cell; release of AIs, either actively or passively, into the surrounding environment; recognition of AIs by specific receptors; and leading to changes in gene regulation once they exceed a threshold concentration. The processes controlled by QS include virulence, competence, conjugation, antibiotic production, motility, sporulation, and biofilm formation.
